Saha2011- Genome-scale metabolic network of Zea mays (iRS1563) (LucianaMartins26/DielModels): Ethylbenzene degradation
Organism: Zea mays
6 reactions and 2 genes.
The model file names no subsystems; reactions are grouped by the subsystem or pathway that their identifiers have in BiGG, VMH, KEGG or MetaCyc, so a group may be only a fragment of its pathway.

1. rxn11652 (R05352_c_Day)
   (S)-1-Phenethyl alcohol Day -> 2 H+ Day + electron Day + Acetophenone Day  (cytoplasm Day)

2. Benzoyl acetate: CoA ligase (R05452_c_Day)
   ATP Day + CoA Day + Benzoyl acetate Day <-> Diphosphate Day + AMP Day + H+ Day + Benzoyl acetyl-CoA Day  (cytoplasm Day)
   Genes: LOC100274015 [GRMZM2G059308]

3. rxn03796 (R05506_c_Day)
   CoA Day + Benzoyl acetyl-CoA Day -> Acetyl-CoA Day + S-Benzoate coenzyme A Day  (cytoplasm Day)
   Genes: LOC100283064 [GRMZM2G132777]

4. rxn11652 (R05352_c_Night)
   (S)-1-Phenethyl alcohol Night -> Acetophenone Night + 2 H+ Night + electron Night  (cytoplasm Night)

5. Benzoyl acetate: CoA ligase (R05452_c_Night)
   Benzoyl acetate Night + ATP Night + CoA Night <-> Benzoyl acetyl-CoA Night + Diphosphate Night + AMP Night + H+ Night  (cytoplasm Night)

6. rxn03796 (R05506_c_Night)
   CoA Night + Benzoyl acetyl-CoA Night -> Acetyl-CoA Night + S-Benzoate coenzyme A Night  (cytoplasm Night)